Taurine and hypotaurine metabolism in Burkholderia pseudomallei MSHR346
Subsystem of Path2Models BMID000000140748, a genome-scale metabolic model of Burkholderia pseudomallei MSHR346. It holds 7 reactions and 10 genes.
The model assigns no subsystems; reactions are grouped by the KEGG pathway of their KEGG reaction, so a group may be only a fragment of its pathway. Arrows are two-way because the pipeline did not curate directions.

1. L-glutamate:NAD+ oxidoreductase (deaminating) (MNXR32818_i), EC 1.4.1.2, 1.4.1.3, 1.4.1.4
   H2O + NAD(+) + L-glutamate ⇌ H(+) + NADH(2-) + NH4(+) + 2-oxoglutarate  (intracellular)
   Genes: GBP346_A3577 or GBP346_A3874 or GBP346_A3875

2. Taurine, 2-oxoglutarate:O2 oxidoreductase (sulfite-forming) (MNXR4987_i), EC 1.14.11.17
   CO(2) + ammonioacetaldehyde + succinate(2-) + HSO(3)(-) ⇌ 2-oxoglutarate + taurine + dioxygen  (intracellular)
   Genes: GBP346_A2642

3. L-Cysteine:oxygen oxidoreductase (MNXR1352_i), EC 1.13.11.20
   H(+) + 3-sulfino-L-alanine ⇌ dioxygen + L-cysteine zwitterion  (intracellular)
   Genes: MetaCyc_GHVQ_1395_MONOMER

4. (5-L-glutamyl)-peptide:taurine 5-glutamyltransferase (MNXR59275_i), EC 2.3.2.2
   taurine + (5-L-Glutamyl)-peptide ⇌ a peptide + 5-Glutamyl-taurine  (intracellular)
   Genes: GBP346_A0375 or GBP346_A0661

5. L-Alanine:NAD+ oxidoreductase (deaminating) (MNXR621_i), EC 1.4.1.1
   H2O + L-alanine zwitterion + NAD(+) ⇌ H(+) + NADH(2-) + NH4(+) + pyruvate  (intracellular)
   Genes: GBP346_A2341

6. ATP:acetate phosphotransferase (MNXR390_i), EC 2.7.2.1, 2.7.2.15
   acetyl phosphate(2-) + ADP ⇌ acetate + ATP  (intracellular)
   Genes: MetaCyc_GHVQ_1213_MONOMER

7. acetyl-CoA:phosphate acetyltransferase (MNXR4502_i), EC 2.3.1.8
   CoA + acetyl phosphate(2-) ⇌ acetyl-CoA(4-) + phosphate  (intracellular)
   Genes: MetaCyc_GHVQ_3612_MONOMER

Genes: GBP346_A3577, GBP346_A3874, GBP346_A3875, GBP346_A2642, GBP346_A0375, GBP346_A0661, GBP346_A2341, MetaCyc_GHVQ_1395_MONOMER, MetaCyc_GHVQ_1213_MONOMER, MetaCyc_GHVQ_3612_MONOMER